Inositol phosphate metabolism in Thermus thermophilus (strain HB8 / ATCC 27634 / DSM 579)
Subsystem of Path2Models BMID000000140498, a genome-scale metabolic model of Thermus thermophilus (strain HB8 / ATCC 27634 / DSM 579). It holds 4 reactions and 3 genes.
The model assigns no subsystems; reactions are grouped by the KEGG pathway of their KEGG reaction, so a group may be only a fragment of its pathway. Arrows are two-way because the pipeline did not curate directions.

1. D-glyceraldehyde-3-phosphate aldose-ketose-isomerase, EC 5.3.1.1
   glycerone phosphate ⇌ D-glyceraldehyde 3-phosphate  (intracellular)
   Genes: tpiA or MetaCyc_GH8R_978_MONOMER
   KEGG R01015

2. 1D-myo-Inositol 3-phosphate phosphohydrolase, EC 3.1.3.25
   H2O + 1D-myo-inositol 3-phosphate(2-) ⇌ myo-inositol + phosphate  (intracellular)
   Genes: TTH_RS00400
   KEGG R01187

3. 1D-myo-Inositol 4-phosphate phosphohydrolase, EC 3.1.3.25
   H2O + 1D-myo-inositol 4-phosphate(2-) ⇌ myo-inositol + phosphate  (intracellular)
   Genes: TTH_RS00400
   KEGG R01186

4. 1D-myo-Inositol 1-phosphate phosphohydrolase, EC 3.1.3.25
   H2O + 1D-myo-inositol 1-phosphate(2-) ⇌ myo-inositol + phosphate  (intracellular)
   Genes: TTH_RS00400
   KEGG R01185